reduced_model_S39 (LewisLabUCSD/iCHO3K): PROTEIN MODIFICATION
Organism: an organism or community that the file does not name
3 reactions and 199 genes.

reaction | equation | compartment | EC | gene rule | PMID
HMR_7624: [Protein ADP-Ribosylarginine] Hydrolase | h2o + protein-omega-n-(adenosine-5'-diphosphate-d-ribosyl)-l-arginine -> protein-l-arginine + adpribose c15h21n5o14p2 | cytosol | - | Adprh | -
HMR_7617: Receptor Protein-Tyrosine Kinase | atp c10h12n5o13p3 + protein-tyrosine -> adp c10h12n5o10p2 + protein tyrosine phosphate | cytosol | - | Fgr or Matk or Dyrk4 or Btk or Fyn or Clk1 or Insrr or Musk or Map2k3 or Flt4 or Epha3 or Ros1 or Styk1 or Tnk2 or Ltk or Erbb3 or Map2k4 or Tie1 or Fgfr2 or Fgfr3 or Tesk2 or Epha8 or LOC100774072 or Map2k7 or Fgfr1 or Tyro3 or Jak2 or Abl1 or Ptk6 or Hck or Bmx or Flt1 or Csk or Dyrk1b or Tyk2 or Jak3 or Met or Ephb6 or Tesk1 or LOC100771767 or Frk or LOC100774485 or Ttk or Clk4 or Itk or Pdgfrb or LOC100767740 or Epha4 or Tek or Ptk2b or Flt3 or Map2k2 or Dyrk2 or Kdr or Ephb2 or Pdgfra or Epha7 or Tec or Blk or Map2k5 or Igf1r or Ntrk3 or Erbb2 or Lmtk3 or Epha2 or Abl2 or Dyrk3 or Epha5 or Egfr or Epha1 or Fer or Mertk or Ephb1 or Kit or Dyrk1a or Fgfr4 or Jak1 or Ddr2 or Mst1r or Lmtk2 or Syk or Ret or Axl or Spryd3 or Pbk or Ror2 or Ptk2 or Alk or Insr or Peak1 or Tnk1 or Clk2 or Erbb4 or Clk3 or Prag1 or Fes or Csf1r or Ephb3 or Lck or Epha10 or Ror1 or Ephb4 or Src or Ntrk1 or Ddr1 or Lyn | -
HMR_7618: Protein-Tyrosine-Phosphate Phosphohydrolase | h2o + protein tyrosine phosphate -> phosphate + protein-tyrosine | cytosol | - | Mtmr3 or Ptprz1 or Ptpro or Cdkn3 or Ptprn2 or Dusp9 or Mtmr4 or Ptpn5 or Eya4 or Ptp4a2 or LOC100755361 or Dusp15 or Ssh2 or Dusp4 or Ptpre or Ptpn4 or LOC100757114 or Dusp18 or Dusp19 or Dusp2 or LOC100758361 or Ptpn20 or Dusp5 or Ptpn12 or Ptpn6 or Dusp22 or Cdc14b or Ubash3a or Ptprd or LOC100760949 or Ptpn1 or Dusp3 or Ptprg or Ptpn14 or Dusp26 or Ptprm or Ptprc or Ssh3 or LOC100762307 or Ptpn7 or Ptpn22 or Ptp4a1 or LOC100763249 or Dusp29 or Ptpmt1 or Pten or LOC100764354 or Dusp6 or Ptpn23 or Ptprr or Ptprh or Ptprb or Ptpn3 or Ptprj or Dusp7 or Cdc25b or Ptpn9 or LOC100766206 or Ptprf or Epm2a or Ptpru or Cdc25a or Dusp14 or Styxl2 or Dusp8 or LOC100768982 or Eya2 or Dusp1 or Ptpra or Pgp or Ptprs or Dusp11 or Ptpn11 or Dusp23 or Eya3 or Ptprt or Cdc14a or Eya1 or Ptp4a3 or Ssh1 or Ptpn18 or Cdc25c or Acp1 or Dusp10 or Ptprq or Dusp16 or Dusp12 or LOC103158664 or Ptpn2 or Ptpn21 or LOC113830718 or Dusp28 | -